One subsystem of AGORA 1.03 Vibrio fluvialis 560, a genome-scale metabolic model of Vibrio fluvialis 560: 7 reactions and 18 genes.

reaction | equation | compartment | EC | gene rule | PMID
N-acetylglutamate synthase | Acetyl-CoA + L-glutamate(1-) => N-acetyl-L-glutamate(2-) + CoA + H+ | cytosol | 2.3.1.1 | g.244760.CDS.3769 or g.244760.CDS.2987 or g.244760.CDS.1325 or g.244760.CDS.4247 or g.244760.CDS.1545 or g.244760.CDS.1572 or g.244760.CDS.146 or g.244760.CDS.1099 | -
Acetylornithine deacetylase, reversible | N(2)-acetyl-L-ornithine + H2O <=> acetate + Ornithine | cytosol | - | ((g.244760.CDS.3139)) or ((g.244760.CDS.1282)) | -
L Citrulline N5 carbamoyldihydrolase | L-citrulline + H2O + 2 H+ <=> CO2 + Ammonium + Ornithine | cytosol | - | g.244760.CDS.2335 or g.244760.CDS.14 | -
ornithine carbamoyltransferase | Carbamoyl phosphate + Ornithine <=> L-citrulline + H+ + phosphate | cytosol | 2.1.3.3 | g.244760.CDS.824 or g.244760.CDS.580 or g.244760.CDS.668 | -
Ornithine Decarboxylase | H+ + Ornithine => CO2 + Putrescine | cytosol | 4.1.1.17 | ((g.244760.CDS.501)) or ((g.244760.CDS.4182)) | -
N-acetyl-g-glutamyl-phosphate reductase | 2-acetamido-5-oxopentanoate + NADP+ + phosphate <=> N-acetyl-L-gamma-glutamyl phosphate(3-) + H+ + NADPH | cytosol | 1.2.1.38 | g.244760.CDS.2911 | -
L-Glutamate 5-Semialdehyde Dehydratase (Spontaneous) | L-Glutamate 5-semialdehyde => 1-Pyrroline-5-carboxylate + H2O + H+ | cytosol | - | unknown gene | -

Genes: g.244760.CDS.3769, g.244760.CDS.2987, g.244760.CDS.1325, g.244760.CDS.4247, g.244760.CDS.1545, g.244760.CDS.1572, g.244760.CDS.146, g.244760.CDS.1099, g.244760.CDS.3139, g.244760.CDS.1282, g.244760.CDS.2911, g.244760.CDS.2335, g.244760.CDS.14, g.244760.CDS.824, g.244760.CDS.580, g.244760.CDS.668, g.244760.CDS.501, g.244760.CDS.4182

Subsystem: Urea cycle